Path2Models BMID000000142485: Glycine, serine and threonine metabolism
Organism: Mycoplasma mycoides subsp. mycoides SC (strain Gladysdale)
7 reactions and 5 genes.
The model assigns no subsystems; reactions are grouped by the KEGG pathway of their KEGG reaction, so a group may be only a fragment of its pathway. Arrows are two-way because the pipeline did not curate directions.

reaction | equation | compartment | EC | gene rule | PMID
MNXR4195_i: 2-Phospho-D-glycerate 2,3-phosphomutase | 3-phospho-D-glycerate ⇌ 2-phospho-D-glycerate | intracellular | 5.4.2.1, 5.4.2.4 | MMS_A0907 | -
MNXR5058_i: L-threonine ammonia-lyase (2-oxobutanoate-forming) | NH4(+) + 2-oxobutanoate ⇌ L-threonine zwitterion | intracellular | 4.3.1.19 | MMS_A0130 | -
MNXR2572_i: dihydrolipoylprotein:NAD+ oxidoreductase | H(+) + NADH(2-) + lipoylprotein ⇌ dihydrolipoylprotein + NAD(+) | intracellular | 1.8.1.4 | MMS_A0301 or MMS_A0596 | -
MNXR55550_i: S-aminomethyldihydrolipoylprotein:(6S)-tetrahydrofolate aminomethyltransferase (ammonia-forming) | NH4(+) + dihydrolipoylprotein + (6R)-5,10-methylenetetrahydrofolate ⇌ (6S)-5,6,7,8-tetrahydrofolate + S(8)-aminomethyldihydrolipoylprotein | intracellular | 2.1.2.10 | MMS_A0980 | -
MNXR2619_i: 5,10-Methylenetetrahydrofolate:glycine hydroxymethyltransferase | (6R)-5,10-methylenetetrahydrofolate + H2O + glycine ⇌ L-serine + (6S)-5,6,7,8-tetrahydrofolate | intracellular | 2.1.2.1 | MMS_A0980 | -
MNXR4812_i: L-serine ammonia-lyase | NH4(+) + pyruvate ⇌ L-serine | intracellular | 4.2.1.13, 4.3.1.15, 4.3.1.17, 4.3.1.19 | MMS_A0130 | -
MNXR5465_i: L-Serine:glyoxylate aminotransferase | L-serine + glyoxylate ⇌ glycine + 3-hydroxypyruvate | intracellular | 2.6.1.45 | MMS_A0980 | -

Genes: MMS_A0907, MMS_A0980, MMS_A0130, MMS_A0301, MMS_A0596